A KEGG organism pathway
Organism: Mycoplasmopsis bovis HB0801 (Prokaryotes > Bacteria > Mycoplasmatota > Mycoplasmopsis)
Projected from a reference pathway through KEGG orthologs, so not all of it need apply to this organism.

Reaction sequence 1 (genes listed for only part of it)
Step 1: UMP <=> UDP. ATP + UMP <=> ADP + UDP (R00158, EC 2.7.4.22). Catalysed by uridylate kinase: pyrH (Mbov_0051).
Step 2: UDP <=> UTP. Reaction R00156. No gene is listed for this step.
Step 3: UTP => CTP. ATP + UTP + Ammonia <=> ADP + Orthophosphate + CTP (R00571, EC 6.3.4.2). Catalysed by CTP synthase: Mbov_0255. Alternatively: ATP + UTP + L-Glutamine + H2O <=> ADP + Orthophosphate + CTP + L-Glutamate (R00573, EC 6.3.4.2). Catalysed by CTP synthase: Mbov_0255.
Step 4: CTP <=> CDP. Reaction R00570. No gene is listed for this step.

Further reactions
* dTMP => dTDP. ATP + dTMP <=> ADP + dTDP (R02094, EC 2.7.4.9). Catalysed by dTMP kinase: tmk (Mbov_0771).
* Uracil => UMP. UMP + Diphosphate <=> Uracil + 5-Phospho-alpha-D-ribose 1-diphosphate (R00966, EC 2.4.2.9). Catalysed by uracil phosphoribosyltransferase: upp (Mbov_0430).
* Uracil <=> Pseudouridine 5'-phosphate. Uracil + D-Ribose 5-phosphate <=> Pseudouridine 5'-phosphate + H2O (R01055, EC 4.2.1.70). Catalysed by pseudouridylate synthase: Mbov_0025.
* Uridine <=> Uracil. Uridine + Orthophosphate <=> Uracil + alpha-D-Ribose 1-phosphate (R01876, EC 2.4.2.2). Catalysed by pyrimidine-nucleoside phosphorylase: deoA (Mbov_0589).
* dUMP => dUDP. ATP + dUMP <=> ADP + dUDP (R02098, EC 2.7.4.9). Catalysed by dTMP kinase: tmk.
* Deoxyuridine => dUMP. ATP + Deoxyuridine <=> ADP + dUMP (R02099, EC 2.7.1.21). Catalysed by thymidine kinase: tdk (Mbov_0788).
* Deoxyuridine <=> Uracil. Deoxyuridine + Orthophosphate <=> Uracil + 2-Deoxy-D-ribose 1-phosphate (R02484, EC 2.4.2.2). Catalysed by pyrimidine-nucleoside phosphorylase: deoA.
* Thymidine => dTMP. ATP + Thymidine <=> ADP + dTMP (R01567, EC 2.7.1.21). Catalysed by thymidine kinase: tdk.
* Thymidine <=> Thymine + 2-Deoxy-D-ribose 1-phosphate. Thymidine + Orthophosphate <=> Thymine + 2-Deoxy-D-ribose 1-phosphate (R01570, EC 2.4.2.2). Catalysed by pyrimidine-nucleoside phosphorylase: deoA.
* Cytosine <=> Cytidine. Cytidine + Orthophosphate <=> Cytosine + alpha-D-Ribose 1-phosphate (R02296, EC 2.4.2.2). Catalysed by pyrimidine-nucleoside phosphorylase: deoA.
* CMP <=> CDP. ATP + CMP <=> ADP + CDP (R00512, EC 2.7.4.25). Catalysed by CMP/dCMP kinase: cmk (Mbov_0815).
* dCMP <=> dCDP. ATP + dCMP <=> ADP + dCDP (R01665, EC 2.7.4.25). Catalysed by CMP/dCMP kinase: cmk.
* Deoxycytidine => Deoxyuridine. Deoxycytidine + H2O <=> Deoxyuridine + Ammonia (R02485, EC 3.5.4.5). Catalysed by cytidine deaminase: cdd (Mbov_0124).
* Cytidine => Uridine. Cytidine + H2O <=> Uridine + Ammonia (R01878, EC 3.5.4.5). Catalysed by cytidine deaminase: cdd.
* 2',3'-Cyclic UMP => 3'-UMP. 2',3'-Cyclic UMP + H2O <=> 3'-UMP (R03538, EC 3.1.4.16). Catalysed by 2',3'-cyclic-nucleotide 2'-phosphodiesterase: Mbov_0634.
* 2',3'-Cyclic CMP => 3'-CMP. 2',3'-Cyclic CMP + H2O <=> 3'-CMP (R03929, EC 3.1.4.16). Catalysed by 2',3'-cyclic-nucleotide 2'-phosphodiesterase: Mbov_0634.

The pathway described above: Pyrimidine metabolism - Mycoplasmopsis bovis HB0801
KEGG pathway mbi00240
Class: Metabolism > Nucleotide metabolism
